D-Amino acid metabolism - Sphingorhabdus sp. SMR4y
KEGG pathway sfla00470
Organism: Sphingorhabdus sp. SMR4y (Prokaryotes > Bacteria > Alphaproteobacteria > Sphingorhabdus)
The steps and any description are KEGG's general ones. This genome's genes are matched to them by orthology.
Class: Metabolism > Metabolism of other amino acids

Reactions:
* D-Arginine => 5-Guanidino-2-oxopentanoate. D-Arginine + Acceptor + H2O <=> 5-Guanidino-2-oxopentanoate + Ammonia + Reduced acceptor (R11018, EC 1.4.99.6). Catalysed by D-arginine dehydrogenase: dauA (SPHFLASMR4Y_00057).
* D-Ornithine <=> 5-Amino-2-oxopentanoic acid. D-Ornithine + 2-Oxo acid <=> 5-Amino-2-oxopentanoic acid + D-Amino acid (R02459, EC 2.6.1.21). Catalysed by D-alanine transaminase: dat (SPHFLASMR4Y_01364).
* D-Arginine <=> 5-Guanidino-2-oxopentanoate. D-Arginine + 2-Oxo acid <=> 5-Guanidino-2-oxopentanoate + D-Amino acid (R02924, EC 2.6.1.21). Catalysed by D-alanine transaminase: dat.
* L-Alanine <=> D-Alanine (R00401, EC 5.1.1.1). Catalysed by alanine racemase: alr1 (SPHFLASMR4Y_00812).
* D-Alanine <=> Pyruvate. D-Alanine + 2-Oxoglutarate <=> Pyruvate + D-Glutamate (R01148, EC 2.6.1.21). Catalysed by D-alanine transaminase: dat.
* D-Alanine => D-Alanyl-D-alanine. ATP + 2 D-Alanine <=> ADP + Orthophosphate + D-Alanyl-D-alanine (R01150, EC 6.3.2.4). Catalysed by D-alanine-D-alanine ligase: ddlB (SPHFLASMR4Y_00093).
* D-Alanine <=> Pyruvate. D-Amino acid + Pyruvate <=> 2-Oxo acid + D-Alanine (R01344, EC 2.6.1.21). Catalysed by D-alanine transaminase: dat.
* L-Aspartate <=> D-Aspartate (R00491, EC 5.1.1.13). Catalysed by aspartate racemase: racX (SPHFLASMR4Y_02798).
* D-Glutamine => D-Glutamate. D-Glutamine + H2O <=> D-Glutamate + Ammonia (R01579, EC 3.5.1.2). Catalysed by glutaminase: glsA (SPHFLASMR4Y_03059); phosphoribosylformylglycinamidine synthase subunit PurQ / glutaminase: purQ (SPHFLASMR4Y_02831).
* D-Glutamate => UDP-N-acetylmuramoyl-L-alanyl-D-glutamate. ATP + UDP-N-acetylmuramoyl-L-alanine + D-Glutamate <=> ADP + Orthophosphate + UDP-N-acetylmuramoyl-L-alanyl-D-glutamate (R02783, EC 6.3.2.9). Catalysed by UDP-N-acetylmuramoylalanine--D-glutamate ligase: murC (SPHFLASMR4Y_00087).
* N-Acetyl-D-glutamate <=> N-Acetyl-L-glutamate (R13097, EC 5.1.1.25). Catalysed by L-Ala-D/L-Glu epimerase / N-acetyl-D-glutamate racemase: ycjG (SPHFLASMR4Y_02772).
* L-Glutamate <=> D-Glutamate (R00260, EC 5.1.1.3). Catalysed by glutamate racemase: murI (SPHFLASMR4Y_00829).
* D-Phenylalanine <=> Phenylpyruvate. D-Phenylalanine + 2-Oxoglutarate <=> Phenylpyruvate + D-Glutamate (R01582, EC 2.6.1.21). Catalysed by D-alanine transaminase: dat.
* LL-2,6-Diaminoheptanedioate <=> meso-2,6-Diaminoheptanedioate (R02735, EC 5.1.1.7). Catalysed by diaminopimelate epimerase: dapF (SPHFLASMR4Y_00866).
* meso-2,6-Diaminoheptanedioate => L-Lysine. meso-2,6-Diaminoheptanedioate <=> L-Lysine + CO2 (R00451, EC 4.1.1.20). Catalysed by diaminopimelate decarboxylase: btrK (SPHFLASMR4Y_00988), lysA (SPHFLASMR4Y_02764).
* D-Lysine => 6-Amino-2-oxohexanoate. D-Lysine + 2-Oxo acid <=> 6-Amino-2-oxohexanoate + D-Amino acid (R02851, EC 2.6.1.21). Catalysed by D-alanine transaminase: dat.

Compounds on the reference map, across all species:
Pyruvate; L-Glutamate; 2-Oxoglutarate; Oxaloacetate; Glycine; L-Alanine; L-Lysine; L-Aspartate; L-Arginine; L-Glutamine; L-Serine; L-Methionine; L-Ornithine; L-Phenylalanine; Acetaldehyde; L-Cysteine; D-Alanine; Putrescine; L-Histidine; L-Proline; Phenylpyruvate; L-Threonine; D-Glutamate; D-Aspartate; 5-Aminopentanoate; 2,5-Dioxopentanoate; D-Ornithine; N-Acetyl-L-glutamate; LL-2,6-Diaminoheptanedioate; meso-2,6-Diaminoheptanedioate; UDP-N-acetylmuramoyl-L-alanyl-D-glutamate; D-Lysine; D-Serine; D-Proline; D-Arginine; D-Cysteine; D-Glutamine; D-Threonine; D-Methionine; D-Alanyl-D-alanine; 5-Amino-2-oxopentanoic acid; Hydroxyproline; 4-Methylthio-2-oxobutanoic acid; Bacitracin; Cadaverine; D-Lombricine; 5-Oxo-D-proline; D-Phenylalanine; N-Phospho-D-lombricine; 6-Amino-2-oxohexanoate; 2-Amino-4-oxopentanoic acid; cis-4-Hydroxy-D-proline; 1-Pyrroline-2-carboxylate; 5-Guanidino-2-oxopentanoate; 5-D-Glutamyl-D-glutamyl-peptide; (2R,4S)-2,4-Diaminopentanoate; O-D-Alanyl-poly(ribitol phosphate); 1-Pyrroline-4-hydroxy-2-carboxylate; D-Alanyl-alanyl-poly(glycerolphosphate); (2R,5S)-2,5-Diaminohexanoate; N-Acetyl-D-phenylalanine; 2-Amino-5-oxohexanoate; Linatine; 2-Oxo-4-hydroxy-5-aminovalerate; Pyrrole-2-carboxylate; D-Histidine; Staphylopine; (2S)-2-Amino-4-{[(1R)-1-carboxy-2-(1H-imidazol-4-yl)ethyl]amino}butanoate; N-Acetyl-D-glutamate

Related pathways:
* Glycolysis / Gluconeogenesis; Citrate cycle (TCA cycle); Alanine, aspartate and glutamate metabolism; Glycine, serine and threonine metabolism; Cysteine and methionine metabolism; Lysine biosynthesis; Lysine degradation; Arginine and proline metabolism; Histidine metabolism; Phenylalanine metabolism; Peptidoglycan biosynthesis; Pyruvate metabolism
